Estrogen metabolism in Homo sapiens
Subsystem of blankName (saracardoso/Metabolic_Models), a genome-scale metabolic model of Homo sapiens. It holds 62 reactions and 71 genes.

1. MAR02029, EC 1.14.14.1
   2 H+ + O2 + testosterone -> 19-hydroxytestosterone + H2O  (cytosol)
   Genes: CYP3A43 or CYP2D6 or CYP3A5 or CYP2C18 or CYP2E1 or CYP2J2 or CYP19A1 or CYP1B1 or CYP2C9 or CYP2C8 or CYP1A1 or CYP1A2 or CYP4B1 or CYP2U1 or CYP3A4 or CYP3A7 or CYP2C19 or CYP2S1 or CYP4F11 or CYP4Z1 or CYP4F12 or CYP4X1 or CYP4F8 or CYP2B6 or CYP2F1 or CYP2A13 or CYP2A7 or CYP2A6 or CYP3A7-CYP3A51P Closed in the default model.

2. MAR02030, EC 1.14.14.1
   19-hydroxytestosterone + 2 H+ + O2 -> 19-oxo-testosterone + 2 H2O  (cytosol)
   Genes: CYP3A43 or CYP2D6 or CYP3A5 or CYP2C18 or CYP2E1 or CYP2J2 or CYP19A1 or CYP1B1 or CYP2C9 or CYP2C8 or CYP1A1 or CYP1A2 or CYP4B1 or CYP2U1 or CYP3A4 or CYP3A7 or CYP2C19 or CYP2S1 or CYP4F11 or CYP4Z1 or CYP4F12 or CYP4X1 or CYP4F8 or CYP2B6 or CYP2F1 or CYP2A13 or CYP2A7 or CYP2A6 or CYP3A7-CYP3A51P Closed in the default model.

3. MAR02031, EC 1.14.14.1
   19-oxo-testosterone + NADPH + O2 -> estradiol-17beta + formate + H2O + NADP+  (cytosol)
   Genes: CYP3A43 or CYP2D6 or CYP3A5 or CYP2C18 or CYP2E1 or CYP2J2 or CYP19A1 or CYP1B1 or CYP2C9 or CYP2C8 or CYP1A1 or CYP1A2 or CYP4B1 or CYP2U1 or CYP3A4 or CYP3A7 or CYP2C19 or CYP2S1 or CYP4F11 or CYP4Z1 or CYP4F12 or CYP4X1 or CYP4F8 or CYP2B6 or CYP2F1 or CYP2A13 or CYP2A7 or CYP2A6 or CYP3A7-CYP3A51P Closed in the default model.

4. MAR02042, EC 1.14.14.1
   estradiol-17beta + H+ + NADPH + O2 -> 2-hydroxyestradiol-17beta + H2O + NADP+  (cytosol)
   Genes: CYP3A43 or CYP2D6 or CYP3A5 or CYP2C18 or CYP2E1 or CYP2J2 or CYP19A1 or CYP1B1 or CYP2C9 or CYP2C8 or CYP1A1 or CYP1A2 or CYP4B1 or CYP2U1 or CYP3A4 or CYP3A7 or CYP2C19 or CYP2S1 or CYP4F11 or CYP4Z1 or CYP4F12 or CYP4X1 or CYP4F8 or CYP2B6 or CYP2F1 or CYP2A13 or CYP2A7 or CYP2A6
   Evidence: PMID 9380738

5. MAR02044, EC 2.1.1.6
   2-hydroxy-3-methoxy-17beta-estradiol + H+ + SAH <-> 2-hydroxyestradiol-17beta + SAM  (cytosol)
   Genes: COMT or LRRC51 or TOMT
   Evidence: PMID 9380738, 11559542, 9380738, 11559542, 11559542, 9380738, 9380738, 11559542

6. MAR02045, EC 2.1.1.6
   2-hydroxyestradiol-17beta + SAM <-> 2-methoxyestradiol-17beta + H+ + SAH  (cytosol)
   Genes: COMT or LRRC51 or TOMT
   Evidence: PMID 11559542

7. MAR02099, EC 1.11.1.7, 1.11.1.8, 1.11.2.2
   17beta-estradiol-2,3-semiquinone + 2 H2O <-> 2-hydroxyestradiol-17beta + H+ + H2O2  (cytosol)
   Genes: MPO or TPO or PRDX6 or EPX or LPO

8. MAR02046, EC 1.14.13.67
   estradiol-17beta + H+ + NADPH + O2 -> 4-hydroxy-17beta-estradiol + H2O + NADP+  (cytosol)
   Genes: CYP3A4
   Evidence: PMID 1449532, 9380738, 9380738, 1449532, 1449532, 9380738, 9380738, 1449532 Closed in the default model.

9. MAR02048, EC 2.1.1.6
   4-hydroxy-17beta-estradiol + SAM <-> 4-methoxy-17beta-estradiol + H+ + SAH  (cytosol)
   Genes: COMT or LRRC51 or TOMT
   Evidence: PMID 9380738, 11559542, 11559542, 11559542, 11559542, 9380738, 9380738, 9380738

10. MAR02088, EC 1.11.1.7, 1.11.1.8, 1.11.2.2
   17beta-estradiol-3,4-semiquinone + 2 H2O <-> 4-hydroxy-17beta-estradiol + H2O2  (cytosol)
   Genes: MPO or TPO or PRDX6 or EPX or LPO

11. MAR02032, EC 1.14.14.1
   4-androstene-3,17-dione + 2 H+ + O2 -> 19-hydroxyandrostenedione + H2O  (cytosol)
   Genes: CYP3A43 or CYP2D6 or CYP3A5 or CYP2C18 or CYP2E1 or CYP2J2 or CYP19A1 or CYP1B1 or CYP2C9 or CYP2C8 or CYP1A1 or CYP1A2 or CYP4B1 or CYP2U1 or CYP3A4 or CYP3A7 or CYP2C19 or CYP2S1 or CYP4F11 or CYP4Z1 or CYP4F12 or CYP4X1 or CYP4F8 or CYP2B6 or CYP2F1 or CYP2A13 or CYP2A7 or CYP2A6 or CYP3A7-CYP3A51P Closed in the default model.

12. MAR02033, EC 1.14.14.1
   19-hydroxyandrostenedione + 2 H+ + O2 -> 19-oxoandrostenedione + 2 H2O  (cytosol)
   Genes: CYP3A43 or CYP2D6 or CYP3A5 or CYP2C18 or CYP2E1 or CYP2J2 or CYP19A1 or CYP1B1 or CYP2C9 or CYP2C8 or CYP1A1 or CYP1A2 or CYP4B1 or CYP2U1 or CYP3A4 or CYP3A7 or CYP2C19 or CYP2S1 or CYP4F11 or CYP4Z1 or CYP4F12 or CYP4X1 or CYP4F8 or CYP2B6 or CYP2F1 or CYP2A13 or CYP2A7 or CYP2A6 or CYP3A7-CYP3A51P Closed in the default model.

13. MAR02034, EC 1.14.14.1
   19-oxoandrostenedione + NADPH + O2 -> estrone + formate + H2O + NADP+  (cytosol)
   Genes: CYP3A43 or CYP2D6 or CYP3A5 or CYP2C18 or CYP2E1 or CYP2J2 or CYP19A1 or CYP1B1 or CYP2C9 or CYP2C8 or CYP1A1 or CYP1A2 or CYP4B1 or CYP2U1 or CYP3A4 or CYP3A7 or CYP2C19 or CYP2S1 or CYP4F11 or CYP4Z1 or CYP4F12 or CYP4X1 or CYP4F8 or CYP2B6 or CYP2F1 or CYP2A13 or CYP2A7 or CYP2A6 or CYP3A7-CYP3A51P Closed in the default model.

14. MAR02036, EC 1.1.1.62
   estrone + H+ + NADPH -> estradiol-17beta + NADP+  (cytosol)
   Genes: HSD17B6 or HSD17B2 or HSD17B1 or HSD17B7 or HSD17B12 or HSD17B11 or HSD17B8
   Evidence: PMID 19027824 Closed in the default model.

15. MAR02037, EC 2.8.2.4
   estrone + PAPS -> estrone 3-sulfate + H+ + PAP  (cytosol)
   Genes: SULT1E1 or SULT1A1 or SULT1A3

16. MAR02038, EC 3.1.6.1, 3.1.6.2
   estrone 3-sulfate + H2O -> estrone + H+ + sulfate  (cytosol)
   Genes: ARSD or STS or ARSL

17. MAR02049, EC 1.14.13.67
   estrone + H+ + NADPH + O2 -> 4-hydroxyestrone + H2O + NADP+  (cytosol)
   Genes: CYP3A4
   Evidence: PMID 9380738, 1449532, 9380738, 9380738, 9380738, 1449532, 1449532, 1449532

18. MAR02052, EC 2.1.1.6
   4-hydroxyestrone + SAM <-> 4-methoxyestrone + H+ + SAH  (cytosol)
   Genes: COMT or LRRC51 or TOMT
   Evidence: PMID 9380738, 11559542, 11559542, 11559542, 9380738, 11559542, 9380738, 9380738

19. MAR02076, EC 1.11.1.7, 1.11.1.8, 1.11.2.2
   4-hydroxyestrone + H+ + H2O2 <-> estrone-3,4-semiquinone + 2 H2O  (cytosol)
   Genes: MPO or TPO or PRDX6 or EPX or LPO

20. MAR02079
   estrone-3,4-semiquinone + O2 -> estrone-3,4-quinone + H+ + O2-  (cytosol)
   Evidence: PMID 9380738, 9380738, 9380738

21. MAR02083, EC 2.5.1.18
   4-hydroxyestrone-2-S-glutathione <-> estrone-3,4-quinone + GSH  (cytosol)
   Genes: MGST1 or GSTO2 or GSTP1 or MGST2 or GSTT2 or GSTZ1 or GSTT2B or GSTM1 or GSTM5 or GSTM3 or MGST3 or GSTO1 or HPGDS or GSTM4 or GSTA4 or GSTA3 or GSTA5 or GSTK1 or GSTM2 or GSTA1 or GSTA2
   Evidence: PMID 9380738, 12119004, 12119004, 12119004, 9380738, 12119004, 9380738, 9380738

22. MAR02068, EC 2.5.1.18
   2-hydroxyestrone-1-S-glutathione <-> estrone-2,3-quinone + GSH  (cytosol)
   Genes: MGST1 or GSTO2 or GSTP1 or MGST2 or GSTT2 or GSTZ1 or GSTT2B or GSTM1 or GSTM5 or GSTM3 or MGST3 or GSTO1 or HPGDS or GSTM4 or GSTA4 or GSTA3 or GSTA5 or GSTK1 or GSTM2 or GSTA1 or GSTA2
   Evidence: PMID 9380738, 12119004, 12119004, 12119004, 12119004, 9380738, 9380738, 9380738

23. MAR02072, EC 2.5.1.18
   2-hydroxyestrone-4-S-glutathione <-> estrone-2,3-quinone + GSH  (cytosol)
   Genes: MGST1 or GSTO2 or GSTP1 or MGST2 or GSTT2 or GSTZ1 or GSTT2B or GSTM1 or GSTM5 or GSTM3 or MGST3 or GSTO1 or HPGDS or GSTM4 or GSTA4 or GSTA3 or GSTA5 or GSTK1 or GSTM2 or GSTA1 or GSTA2
   Evidence: PMID 9380738

24. MAR02095, EC 2.5.1.18
   17beta-estradiol-3,4-quinone + GSH <-> 4-hydroxy-17beta-estradiol-2-S-glutathione  (cytosol)
   Genes: MGST1 or GSTO2 or GSTP1 or MGST2 or GSTT2 or GSTZ1 or GSTT2B or GSTM1 or GSTM5 or GSTM3 or MGST3 or GSTO1 or HPGDS or GSTM4 or GSTA4 or GSTA3 or GSTA5 or GSTK1 or GSTM2 or GSTA1 or GSTA2
   Evidence: PMID 12119004, 9380738, 9380738, 12119004, 9380738, 12119004, 9380738, 12119004

25. MAR02106, EC 2.5.1.18
   17beta-estradiol-2,3-quinone + GSH <-> 2-hydroxy-17beta-estradiol-4-S-glutathione  (cytosol)
   Genes: MGST1 or GSTO2 or GSTP1 or MGST2 or GSTT2 or GSTZ1 or GSTT2B or GSTM1 or GSTM5 or GSTM3 or MGST3 or GSTO1 or HPGDS or GSTM4 or GSTA4 or GSTA3 or GSTA5 or GSTK1 or GSTM2 or GSTA1 or GSTA2
   Evidence: PMID 9705753

26. MAR02110, EC 2.5.1.18
   17beta-estradiol-2,3-quinone + GSH <-> 2-hydroxy-17beta-estradiol-1-S-glutathione  (cytosol)
   Genes: MGST1 or GSTO2 or GSTP1 or MGST2 or GSTT2 or GSTZ1 or GSTT2B or GSTM1 or GSTM5 or GSTM3 or MGST3 or GSTO1 or HPGDS or GSTM4 or GSTA4 or GSTA3 or GSTA5 or GSTK1 or GSTM2 or GSTA1 or GSTA2
   Evidence: PMID 9380738

27. MAR02053, EC 1.14.14.1
   estrone + H+ + NADPH + O2 -> 16alpha-hydroxyestrone + H2O + NADP+  (cytosol)
   Genes: CYP3A43 or CYP2D6 or CYP3A5 or CYP2C18 or CYP2E1 or CYP2J2 or CYP19A1 or CYP1B1 or CYP2C9 or CYP2C8 or CYP1A1 or CYP1A2 or CYP4B1 or CYP2U1 or CYP3A4 or CYP3A7 or CYP2C19 or CYP2S1 or CYP4F11 or CYP4Z1 or CYP4F12 or CYP4X1 or CYP4F8 or CYP2B6 or CYP2F1 or CYP2A13 or CYP2A7 or CYP2A6
   Evidence: PMID 12038704, 10337002 Closed in the default model.

28. MAR02055, EC 1.14.13.67
   estrone + H+ + NADPH + O2 -> 2-hydroxyestrone + H2O + NADP+  (cytosol)
   Genes: CYP3A4
   Evidence: PMID 9380738, 1449532, 9380738, 1449532, 9380738, 1449532, 9380738, 1449532

29. MAR02058, EC 2.1.1.6
   2-hydroxyestrone + SAM <-> 2-methoxyestrone + H+ + SAH  (cytosol)
   Genes: COMT or LRRC51 or TOMT
   Evidence: PMID 11559542, 9380738, 11559542, 9380738, 9380738, 11559542, 11559542, 9380738

30. MAR02060, EC 2.1.1.6
   2-hydroxy-3-methoxyestrone + H+ + SAH <-> 2-hydroxyestrone + SAM  (cytosol)
   Genes: COMT or LRRC51 or TOMT
   Evidence: PMID 9380738, 9380738, 11559542, 11559542, 9380738, 9380738, 11559542, 11559542

31. MAR02061, EC 1.11.1.7, 1.11.1.8, 1.11.2.2
   2-hydroxyestrone + H+ + H2O2 <-> estrone-2,3-semiquinone + 2 H2O  (cytosol)
   Genes: MPO or TPO or PRDX6 or EPX or LPO

32. MAR02064
   estrone-2,3-semiquinone + O2 -> estrone-2,3-quinone + H+ + O2-  (cytosol)
   Evidence: PMID 9380738, 9380738, 9380738

33. MAR02043, EC 1.14.14.1
   estradiol-17beta + H+ + NADPH + O2 -> 2-hydroxyestradiol-17beta + H2O + NADP+  (endoplasmic reticulum)
   Genes: CYP3A43 or CYP2D6 or CYP3A5 or CYP2C18 or CYP2E1 or CYP2J2 or CYP19A1 or CYP1B1 or CYP2C9 or CYP2C8 or CYP1A1 or CYP1A2 or CYP4B1 or CYP2U1 or CYP3A4 or CYP3A7 or CYP2C19 or CYP2S1 or CYP4F11 or CYP4Z1 or CYP4F12 or CYP4X1 or CYP4F8 or CYP2B6 or CYP2F1 or CYP2A13 or CYP2A7 or CYP2A6
   Evidence: PMID 9380738

34. MAR02047, EC 1.14.13.67
   estradiol-17beta + H+ + NADPH + O2 -> 4-hydroxy-17beta-estradiol + H2O + NADP+  (endoplasmic reticulum)
   Genes: CYP3A4
   Evidence: PMID 1449532, 9380738, 9380738, 1449532, 1449532, 9380738, 9380738, 1449532 Closed in the default model.

35. MAR02051, EC 1.14.13.67
   estrone + H+ + NADPH + O2 -> 4-hydroxyestrone + H2O + NADP+  (endoplasmic reticulum)
   Genes: CYP3A4
   Evidence: PMID 9380738, 1449532, 9380738, 9380738, 9380738, 1449532, 1449532, 1449532

36. MAR02078, EC 1.11.1.7, 1.11.1.8, 1.11.2.2
   4-hydroxyestrone + H+ + H2O2 <-> estrone-3,4-semiquinone + 2 H2O  (endoplasmic reticulum)
   Genes: MPO or TPO or PRDX6 or EPX or LPO

37. MAR02054, EC 1.14.14.1
   estrone + H+ + NADPH + O2 -> 16alpha-hydroxyestrone + H2O + NADP+  (endoplasmic reticulum)
   Genes: CYP3A43 or CYP2D6 or CYP3A5 or CYP2C18 or CYP2E1 or CYP2J2 or CYP19A1 or CYP1B1 or CYP2C9 or CYP2C8 or CYP1A1 or CYP1A2 or CYP4B1 or CYP2U1 or CYP3A4 or CYP3A7 or CYP2C19 or CYP2S1 or CYP4F11 or CYP4Z1 or CYP4F12 or CYP4X1 or CYP4F8 or CYP2B6 or CYP2F1 or CYP2A13 or CYP2A7 or CYP2A6
   Evidence: PMID 12038704, 10337002

38. MAR02057, EC 1.14.13.67
   estrone + H+ + NADPH + O2 -> 2-hydroxyestrone + H2O + NADP+  (endoplasmic reticulum)
   Genes: CYP3A4
   Evidence: PMID 9380738, 1449532, 9380738, 1449532, 9380738, 1449532, 9380738, 1449532

39. MAR02059, EC 2.1.1.6
   2-hydroxyestrone + SAM <-> 2-methoxyestrone + H+ + SAH  (endoplasmic reticulum)
   Genes: COMT or LRRC51 or TOMT
   Evidence: PMID 11559542, 9380738, 11559542, 9380738, 9380738, 11559542, 11559542, 9380738

40. MAR02063, EC 1.11.1.7, 1.11.1.8, 1.11.2.2
   2-hydroxyestrone + H+ + H2O2 <-> estrone-2,3-semiquinone + 2 H2O  (endoplasmic reticulum)
   Genes: MPO or TPO or PRDX6 or EPX or LPO

41. MAR02069, EC 2.5.1.18
   2-hydroxyestrone-1-S-glutathione <-> estrone-2,3-quinone + GSH  (mitochondria)
   Genes: MGST1 or GSTO2 or GSTP1 or MGST2 or GSTT2 or GSTZ1 or GSTT2B or GSTM1 or GSTM5 or GSTM3 or MGST3 or GSTO1 or HPGDS or GSTM4 or GSTA4 or GSTA3 or GSTA5 or GSTK1 or GSTM2 or GSTA1 or GSTA2
   Evidence: PMID 9380738, 12119004, 12119004, 12119004, 12119004, 9380738, 9380738, 9380738

42. MAR02073, EC 2.5.1.18
   2-hydroxyestrone-4-S-glutathione <-> estrone-2,3-quinone + GSH  (mitochondria)
   Genes: MGST1 or GSTO2 or GSTP1 or MGST2 or GSTT2 or GSTZ1 or GSTT2B or GSTM1 or GSTM5 or GSTM3 or MGST3 or GSTO1 or HPGDS or GSTM4 or GSTA4 or GSTA3 or GSTA5 or GSTK1 or GSTM2 or GSTA1 or GSTA2
   Evidence: PMID 9380738

43. MAR02084, EC 2.5.1.18
   4-hydroxyestrone-2-S-glutathione <-> estrone-3,4-quinone + GSH  (mitochondria)
   Genes: MGST1 or GSTO2 or GSTP1 or MGST2 or GSTT2 or GSTZ1 or GSTT2B or GSTM1 or GSTM5 or GSTM3 or MGST3 or GSTO1 or HPGDS or GSTM4 or GSTA4 or GSTA3 or GSTA5 or GSTK1 or GSTM2 or GSTA1 or GSTA2
   Evidence: PMID 9380738, 12119004, 12119004, 12119004, 9380738, 12119004, 9380738, 9380738

44. MAR02096, EC 2.5.1.18
   17beta-estradiol-3,4-quinone + GSH <-> 4-hydroxy-17beta-estradiol-2-S-glutathione  (mitochondria)
   Genes: MGST1 or GSTO2 or GSTP1 or MGST2 or GSTT2 or GSTZ1 or GSTT2B or GSTM1 or GSTM5 or GSTM3 or MGST3 or GSTO1 or HPGDS or GSTM4 or GSTA4 or GSTA3 or GSTA5 or GSTK1 or GSTM2 or GSTA1 or GSTA2
   Evidence: PMID 12119004, 9380738, 9380738, 12119004, 9380738, 12119004, 9380738, 12119004

45. MAR02107, EC 2.5.1.18
   17beta-estradiol-2,3-quinone + GSH <-> 2-hydroxy-17beta-estradiol-4-S-glutathione  (mitochondria)
   Genes: MGST1 or GSTO2 or GSTP1 or MGST2 or GSTT2 or GSTZ1 or GSTT2B or GSTM1 or GSTM5 or GSTM3 or MGST3 or GSTO1 or HPGDS or GSTM4 or GSTA4 or GSTA3 or GSTA5 or GSTK1 or GSTM2 or GSTA1 or GSTA2
   Evidence: PMID 9705753

46. MAR02111, EC 2.5.1.18
   17beta-estradiol-2,3-quinone + GSH <-> 2-hydroxy-17beta-estradiol-1-S-glutathione  (mitochondria)
   Genes: MGST1 or GSTO2 or GSTP1 or MGST2 or GSTT2 or GSTZ1 or GSTT2B or GSTM1 or GSTM5 or GSTM3 or MGST3 or GSTO1 or HPGDS or GSTM4 or GSTA4 or GSTA3 or GSTA5 or GSTK1 or GSTM2 or GSTA1 or GSTA2
   Evidence: PMID 9380738

47. MAR02070, EC 2.5.1.18
   2-hydroxyestrone-1-S-glutathione <-> estrone-2,3-quinone + GSH  (endoplasmic reticulum)
   Genes: MGST1 or GSTO2 or GSTP1 or MGST2 or GSTT2 or GSTZ1 or GSTT2B or GSTM1 or GSTM5 or GSTM3 or MGST3 or GSTO1 or HPGDS or GSTM4 or GSTA4 or GSTA3 or GSTA5 or GSTK1 or GSTM2 or GSTA1 or GSTA2
   Evidence: PMID 9380738, 12119004, 12119004, 12119004, 12119004, 9380738, 9380738, 9380738

48. MAR02074, EC 2.5.1.18
   2-hydroxyestrone-4-S-glutathione <-> estrone-2,3-quinone + GSH  (endoplasmic reticulum)
   Genes: MGST1 or GSTO2 or GSTP1 or MGST2 or GSTT2 or GSTZ1 or GSTT2B or GSTM1 or GSTM5 or GSTM3 or MGST3 or GSTO1 or HPGDS or GSTM4 or GSTA4 or GSTA3 or GSTA5 or GSTK1 or GSTM2 or GSTA1 or GSTA2
   Evidence: PMID 9380738

49. MAR02085, EC 2.5.1.18
   4-hydroxyestrone-2-S-glutathione <-> estrone-3,4-quinone + GSH  (endoplasmic reticulum)
   Genes: MGST1 or GSTO2 or GSTP1 or MGST2 or GSTT2 or GSTZ1 or GSTT2B or GSTM1 or GSTM5 or GSTM3 or MGST3 or GSTO1 or HPGDS or GSTM4 or GSTA4 or GSTA3 or GSTA5 or GSTK1 or GSTM2 or GSTA1 or GSTA2
   Evidence: PMID 9380738, 12119004, 12119004, 12119004, 9380738, 12119004, 9380738, 9380738

50. MAR02097, EC 2.5.1.18
   17beta-estradiol-3,4-quinone + GSH <-> 4-hydroxy-17beta-estradiol-2-S-glutathione  (endoplasmic reticulum)
   Genes: MGST1 or GSTO2 or GSTP1 or MGST2 or GSTT2 or GSTZ1 or GSTT2B or GSTM1 or GSTM5 or GSTM3 or MGST3 or GSTO1 or HPGDS or GSTM4 or GSTA4 or GSTA3 or GSTA5 or GSTK1 or GSTM2 or GSTA1 or GSTA2
   Evidence: PMID 12119004, 9380738, 9380738, 12119004, 9380738, 12119004, 9380738, 12119004

51. MAR02108, EC 2.5.1.18
   17beta-estradiol-2,3-quinone + GSH <-> 2-hydroxy-17beta-estradiol-4-S-glutathione  (endoplasmic reticulum)
   Genes: MGST1 or GSTO2 or GSTP1 or MGST2 or GSTT2 or GSTZ1 or GSTT2B or GSTM1 or GSTM5 or GSTM3 or MGST3 or GSTO1 or HPGDS or GSTM4 or GSTA4 or GSTA3 or GSTA5 or GSTK1 or GSTM2 or GSTA1 or GSTA2
   Evidence: PMID 9705753

52. MAR02112, EC 2.5.1.18
   17beta-estradiol-2,3-quinone + GSH <-> 2-hydroxy-17beta-estradiol-1-S-glutathione  (endoplasmic reticulum)
   Genes: MGST1 or GSTO2 or GSTP1 or MGST2 or GSTT2 or GSTZ1 or GSTT2B or GSTM1 or GSTM5 or GSTM3 or MGST3 or GSTO1 or HPGDS or GSTM4 or GSTA4 or GSTA3 or GSTA5 or GSTK1 or GSTM2 or GSTA1 or GSTA2
   Evidence: PMID 9380738

53. MAR02071, EC 2.5.1.18
   2-hydroxyestrone-1-S-glutathione <-> estrone-2,3-quinone + GSH  (peroxisome)
   Genes: MGST1 or GSTO2 or GSTP1 or MGST2 or GSTT2 or GSTZ1 or GSTT2B or GSTM1 or GSTM5 or GSTM3 or MGST3 or GSTO1 or HPGDS or GSTM4 or GSTA4 or GSTA3 or GSTA5 or GSTK1 or GSTM2 or GSTA1 or GSTA2
   Evidence: PMID 9380738, 12119004, 12119004, 12119004, 12119004, 9380738, 9380738, 9380738

54. MAR02075, EC 2.5.1.18
   2-hydroxyestrone-4-S-glutathione <-> estrone-2,3-quinone + GSH  (peroxisome)
   Genes: MGST1 or GSTO2 or GSTP1 or MGST2 or GSTT2 or GSTZ1 or GSTT2B or GSTM1 or GSTM5 or GSTM3 or MGST3 or GSTO1 or HPGDS or GSTM4 or GSTA4 or GSTA3 or GSTA5 or GSTK1 or GSTM2 or GSTA1 or GSTA2
   Evidence: PMID 9380738

55. MAR02086, EC 2.5.1.18
   4-hydroxyestrone-2-S-glutathione <-> estrone-3,4-quinone + GSH  (peroxisome)
   Genes: MGST1 or GSTO2 or GSTP1 or MGST2 or GSTT2 or GSTZ1 or GSTT2B or GSTM1 or GSTM5 or GSTM3 or MGST3 or GSTO1 or HPGDS or GSTM4 or GSTA4 or GSTA3 or GSTA5 or GSTK1 or GSTM2 or GSTA1 or GSTA2
   Evidence: PMID 9380738, 12119004, 12119004, 12119004, 9380738, 12119004, 9380738, 9380738

56. MAR02098, EC 2.5.1.18
   17beta-estradiol-3,4-quinone + GSH <-> 4-hydroxy-17beta-estradiol-2-S-glutathione  (peroxisome)
   Genes: MGST1 or GSTO2 or GSTP1 or MGST2 or GSTT2 or GSTZ1 or GSTT2B or GSTM1 or GSTM5 or GSTM3 or MGST3 or GSTO1 or HPGDS or GSTM4 or GSTA4 or GSTA3 or GSTA5 or GSTK1 or GSTM2 or GSTA1 or GSTA2
   Evidence: PMID 12119004, 9380738, 9380738, 12119004, 9380738, 12119004, 9380738, 12119004

57. MAR02109, EC 2.5.1.18
   17beta-estradiol-2,3-quinone + GSH <-> 2-hydroxy-17beta-estradiol-4-S-glutathione  (peroxisome)
   Genes: MGST1 or GSTO2 or GSTP1 or MGST2 or GSTT2 or GSTZ1 or GSTT2B or GSTM1 or GSTM5 or GSTM3 or MGST3 or GSTO1 or HPGDS or GSTM4 or GSTA4 or GSTA3 or GSTA5 or GSTK1 or GSTM2 or GSTA1 or GSTA2
   Evidence: PMID 9705753

58. MAR02113, EC 2.5.1.18
   17beta-estradiol-2,3-quinone + GSH <-> 2-hydroxy-17beta-estradiol-1-S-glutathione  (peroxisome)
   Genes: MGST1 or GSTO2 or GSTP1 or MGST2 or GSTT2 or GSTZ1 or GSTT2B or GSTM1 or GSTM5 or GSTM3 or MGST3 or GSTO1 or HPGDS or GSTM4 or GSTA4 or GSTA3 or GSTA5 or GSTK1 or GSTM2 or GSTA1 or GSTA2
   Evidence: PMID 9380738

59. MAR02089, EC 1.11.1.7, 1.11.1.8, 1.11.2.2
   17beta-estradiol-3,4-semiquinone + 2 H2O <-> 4-hydroxy-17beta-estradiol + H2O2  (lysosome)
   Genes: MPO or TPO or PRDX6 or EPX or LPO

60. MAR02091
   17beta-estradiol-3,4-semiquinone + O2 -> 17beta-estradiol-3,4-quinone + O2-  (cytosol)
   Evidence: PMID 9380738, 9380738, 9380738

61. MAR02100, EC 1.11.1.7, 1.11.1.8, 1.11.2.2
   17beta-estradiol-2,3-semiquinone + 2 H2O <-> 2-hydroxyestradiol-17beta + H+ + H2O2  (lysosome)
   Genes: MPO or TPO or PRDX6 or EPX or LPO

62. MAR02102
   17beta-estradiol-2,3-semiquinone + O2 -> 17beta-estradiol-2,3-quinone + H+ + O2-  (cytosol)
   Evidence: PMID 9380738, 9380738, 9380738